AGORA2 Mycobacterium abscessus 5S 1212: Cell wall biosynthesis
Organism: Mycobacterium abscessus 5S 1212
56 reactions and 21 genes.
Reactions are grouped by the subsystem they have in other AGORA2 strains.

1. CDP-glycerol polyglycerophosphate glycerophosphotransferase
   N-Acetyl-beta-D-mannosaminyl-1,4-N-acetyl-D- glucosaminyldiphosphoundecaprenol + 45 CDPglycerol ⇌ 45 CMP + 45 H+ + Prenol-45n teichoic acid  (cytoplasm)
   MetaNetX MNXR28650

2. D-alanine-polyphosphoribitol ligase
   45 D-alanine + 45 ATP + Prenol-45n teichoic acid → 45 AMP + 45 H2O + 45 Diphosphate + Prenol-45n teichoic acid-alanine substituted  (cytoplasm)
   MetaNetX MNXR28649

3. Teichoic acid D-alanine substituted export
   Peptidoglycan polymer (n-1 subunits) + Prenol-45n teichoic acid-alanine substituted ⇌ glycerol teichoic acid (n=45), linked, D-ala substituted + Undecaprenyl phosphate  (cytoplasm)
   MetaNetX MNXR28654

4. UDP-N-acetylglucosamine:undecaprenylphosphate N-acetylglucosamine -1-phosphate transferase, EC 2.7.8.33
   UDP-N-acetyl-alpha-D-glucosamine(2-) + Undecaprenyl phosphate → UMP + Undecaprenyl diphospho N-acetyl-glucosamine  (cytoplasm)
   Genes: HJ86_RS21370
   MetaNetX MNXR81467

5. Minor teichoic acid synthesis (n=30)
   H2O + 30 UDP-N-acetyl-D-galactosamine(2-) + 30 UDPglucose ⇌ minor teichoic acid (acetylgalactosamine glucose phosphate, n=30) + 30 UDP + 30 UMP  (cytoplasm)
   MetaNetX MNXR84311

6. phospho-N-acetylmuramoyl-pentapeptide-transferase (gamma-glutamate), EC 2.7.8.13
   UDP-N-acetylmuramoyl-L-alanyl-gamma-D-glutamyl-L-lysyl-D-alanyl-D-alanine + Undecaprenyl phosphate → Undecaprenyl-diphospho-N-acetylmuramoyl-L-alanyl-gamma-D-glutamyl-L-lysyl-D-alanyl-D-alanine + UMP  (cytoplasm)
   Genes: HJ86_RS18895
   MetaNetX MNXR55822

7. UDP-N-acetylglucosamine-N-acetylmuramyl-(pentapeptide)pyrophosphoryl-undecaprenol N-acetylglucosamine transferase, EC 2.4.1.227
   Undecaprenyl-diphospho-N-acetylmuramoyl-L-alanyl-gamma-D-glutamyl-L-lysyl-D-alanyl-D-alanine + UDP-N-acetyl-alpha-D-glucosamine(2-) → H+ + Undecaprenyl-diphospho-N-acetylmuramoyl-(N-acetylglucosamine)-L-alanyl-gamma-D-glutamyl-L-lysyl-D-alanyl-D-alanine + UDP  (cytoplasm)
   Genes: HJ86_RS18880
   MetaNetX MNXR55984

8. glutamine synthetase (uaaGgla), EC 6.3.1.2
   ATP + Ammonium + Undecaprenyl-diphospho-N-acetylmuramoyl-(N-acetylglucosamine)-L-alanyl-gamma-D-glutamyl-L-lysyl-D-alanyl-D-alanine → ADP + H+ + phosphate + Undecaprenyl-diphospho-N-acetylmuramoyl-(N-acetylglucosamine)-L-alanyl-D-isoglutaminyl-L-lysyl-D-alanyl-D-alanine  (cytoplasm)
   Genes: HJ86_RS19330 or HJ86_RS19245
   MetaNetX MNXR83020

9. phospho-N-acetylmuramoyl-pentapeptide-transferase (meso-2,6-diaminopimelate), EC 2.7.8.13
   Undecaprenyl phosphate + UDP-N-acetylmuramoyl-L-alanyl-D-glutamyl-meso-2,6-diaminopimeloyl-D-alanyl-D-alanine → Undecaprenyl-diphospho-N-acetylmuramoyl-L-alanyl-D-glutamyl-meso-2,6-diaminopimeloyl-D-alanyl-D-alanine + UMP  (cytoplasm)
   Genes: HJ86_RS18895
   MetaNetX MNXR4101

10. UDP-N-acetylglucosamine-N-acetylmuramyl-(pentapeptide)pyrophosphoryl-undecaprenol N-acetylglucosamine transferase, EC 2.4.1.227
   UDP-N-acetyl-alpha-D-glucosamine(2-) + Undecaprenyl-diphospho-N-acetylmuramoyl-L-alanyl-D-glutamyl-meso-2,6-diaminopimeloyl-D-alanyl-D-alanine → H+ + Undecaprenyl-diphospho-N-acetylmuramoyl-(N-acetylglucosamine)-L-ala-D-glu-meso-2,6-diaminopimeloyl-D-ala-D-ala + UDP  (cytoplasm)
   Genes: HJ86_RS18880
   MetaNetX MNXR55985

11. glutamine synthetase (uaagmda), EC 6.3.1.2
   ATP + Ammonium + Undecaprenyl-diphospho-N-acetylmuramoyl-(N-acetylglucosamine)-L-ala-D-glu-meso-2,6-diaminopimeloyl-D-ala-D-ala → ADP + H+ + phosphate + Undecaprenyl-diphospho-N-acetylmuramoyl-(N-acetylglucosamine)-L-alanyl-D-glutaminyl-meso-2,6-diaminopimeloyl-D-alanyl-D-alanine  (cytoplasm)
   Genes: HJ86_RS19330 or HJ86_RS19245
   MetaNetX MNXR83021

12. Peptidoglycan subunit synthesis
   Peptidoglycan polymer (n-1 subunits) + H+ + Undecaprenyl-diphospho-N-acetylmuramoyl-(N-acetylglucosamine)-L-ala-D-glu-meso-2,6-diaminopimeloyl-D-ala-D-ala → Peptidoglycan polymer (n subunits) + CO2 + Undecaprenyl diphosphate  (cytoplasm)
   Genes: HJ86_RS00580 or HJ86_RS06630
   MetaNetX MNXR67415

13. undecaprenyl-diphosphatase, EC 3.6.1.27
   H2O + Undecaprenyl diphosphate → H+ + phosphate + Undecaprenyl phosphate  (cytoplasm)
   Genes: HJ86_RS18675
   MetaNetX MNXR55989

14. Teichoic acid glucose substituted export
   Peptidoglycan polymer (n-1 subunits) + Prenol-45n teichoic acid-glucose substituted ⇌ glycerol teichoic acid (n=45), linked, glucose substituted + Undecaprenyl phosphate  (cytoplasm)
   MetaNetX MNXR28653

15. Teichoic acid unsubstituted export
   Peptidoglycan polymer (n-1 subunits) + Prenol-45n teichoic acid ⇌ glycerol teichoic acid (n=45), linked, unsubstituted + Undecaprenyl phosphate  (cytoplasm)
   MetaNetX MNXR28652

16. Polyglycerol-phosphate alpha-glucosyltransferase
   Prenol-45n teichoic acid + 45 UDPglucose ⇌ 45 H+ + Prenol-45n teichoic acid-glucose substituted + 45 UDP  (cytoplasm)
   Genes: HJ86_RS19030
   MetaNetX MNXR80491

17. Ethanolamine ammonia-lyase, EC 4.3.1.7
   Ethanolamine → Acetaldehyde + Ammonium  (cytoplasm)
   Genes: HJ86_RS03455 or HJ86_RS11640 or HJ86_RS11645 or HJ86_RS03450
   Rhea 15316; KEGG R00749; MetaNetX MNXR97968

18. glucosamine-1-phosphate N-acetyltransferase, EC 2.3.1.157
   Acetyl-CoA + D-Glucosamine 1-phosphate → N-Acetyl-D-glucosamine 1-phosphate + CoA + H+  (cytoplasm)
   Genes: 1001733.3.526_5_4.peg
   MetaNetX MNXR2417

19. glutamine synthetase (uaaAgld), EC 6.3.1.2
   ATP + Ammonium + Undecaprenyl-diphospho-N-acetylmuramoyl-(N-acetylglucosamine)-L-alanyl-D-glutamyl-L-lysyl-D-alanyl-D-alanine → ADP + H+ + phosphate + Undecaprenyl-diphospho-N-acetylmuramoyl-(N-acetylglucosamine)-L-alanyl-D-glutaminyl-L-lysyl-D-alanyl-D-alanine  (cytoplasm)
   Genes: HJ86_RS19330 or HJ86_RS19245
   MetaNetX MNXR83019

20. isoheptadecanoyl-UDP-glucosyltransferase (monoglucosyl)
   1,2-Diisoheptadecanoyl-sn-glycerol + UDPglucose ⇌ H+ + Monoglucosyl-1,2 diisoheptadecanoylglycerol + UDP  (cytoplasm)
   MetaNetX MNXR80528

21. isoheptadecanoyl-UDP-glucosyltransferase (diglucosyl)
   Monoglucosyl-1,2 diisoheptadecanoylglycerol + UDPglucose ⇌ Diglucosyl-1,2 diisoheptadecanoylglycerol + H+ + UDP  (cytoplasm)
   MetaNetX MNXR80519

22. isoheptadecanoyl-lipoteichoic acid synthesis (n=24), linked, unsubstituted, EC 2.7.8.12
   24 CDPglycerol + Diglucosyl-1,2 diisoheptadecanoylglycerol ⇌ 24 CMP + 24 H+ + Isoheptadecanoyllipoteichoic acid (n=24), linked, unsubstituted  (cytoplasm)
   MetaNetX MNXR28749

23. Isoheptadecanoyl-lipoteichoic acid synthesis n=24 linked glucose substituted
   Isoheptadecanoyllipoteichoic acid (n=24), linked, unsubstituted + 24 UDPglucose ⇌ 24 H+ + Isoheptadecanoyllipoteichoic acid (n=24), linked, glucose substituted + 24 UDP  (cytoplasm)
   Genes: HJ86_RS19030
   MetaNetX MNXR80537

24. Isoheptadecanoyl-lipoteichoic acid synthesis n=24 unlinked D-alanine substituted
   24 D-alanine + 24 ATP + Isoheptadecanoyllipoteichoic acid (n=24), linked, unsubstituted → 24 AMP + 24 H2O + Isoheptadecanoyllipoteichoic acid (n=24), linked, D-alanine substituted + 24 Diphosphate  (cytoplasm)
   MetaNetX MNXR28776

25. isoheptadecanoyl-lipoteichoic acid synthesis (n=24), linked, N-acetylglucosamine substituted, EC 2.7.8.-
   Isoheptadecanoyllipoteichoic acid (n=24), linked, unsubstituted + 24 UDP-N-acetyl-alpha-D-glucosamine(2-) ⇌ 24 H+ + Isoheptadecanoyllipoteichoic acid (n=24), linked, N-acetyl-D-glucosamine + 24 UDP  (cytoplasm)
   Genes: HJ86_RS21370
   MetaNetX MNXR67457

26. phosphoglucosamine mutase, EC 5.4.2.10
   D-Glucosamine 1-phosphate ⇌ D-Glucosamine 6-phosphate  (cytoplasm)
   Genes: 1001733.3.2740_3.peg
   MetaNetX MNXR4183

27. Stearoyl-UDP-glucosyltransferase monoglucosyl
   1,2-Diacyl-sn-glycerol (dioctadecanoyl, n-C18:0) + UDPglucose → H+ + Monoglucosyl-1,2 distearoylglycerol + UDP  (cytoplasm)
   MetaNetX MNXR94335

28. Stearoyl-UDP-glucosyltransferase diglucosyl
   Monoglucosyl-1,2 distearoylglycerol + UDPglucose → Diglucosyl-1,2 distearoylglycerol + H+ + UDP  (cytoplasm)
   MetaNetX MNXR80518

29. stearoyl-lipoteichoic acid synthesis (n=24), linked, unsubstituted, EC 2.7.8.12
   24 CDPglycerol + Diglucosyl-1,2 distearoylglycerol ⇌ 24 CMP + 24 H+ + Stearoyllipoteichoic acid (n=24), linked, unsubstituted  (cytoplasm)
   MetaNetX MNXR28748

30. Stearoyl-lipoteichoic acsd synthesis n=24 linked glucose substituted
   Stearoyllipoteichoic acid (n=24), linked, unsubstituted + 24 UDPglucose ⇌ 24 H+ + Stearoyllipoteichoic acid (n=24), linked, glucose substituted + 24 UDP  (cytoplasm)
   Genes: HJ86_RS19030
   MetaNetX MNXR80536

31. Stearoyl-lipoteichoic acid synthesis n=24 unlinked D-alanine substituted
   24 D-alanine + 24 ATP + Stearoyllipoteichoic acid (n=24), linked, unsubstituted → 24 AMP + 24 H2O + 24 Diphosphate + Stearoyllipoteichoic acid (n=24), linked, D-alanine substituted  (cytoplasm)
   MetaNetX MNXR28775

32. stearoyl-lipoteichoic acid synthesis (n=24), linked, N-acetylglucosamine substituted, EC 2.7.8.-
   Stearoyllipoteichoic acid (n=24), linked, unsubstituted + 24 UDP-N-acetyl-alpha-D-glucosamine(2-) ⇌ 24 H+ + Stearoyllipoteichoic acid (n=24), linked, N-acetyl-D-glucosamine + 24 UDP  (cytoplasm)
   Genes: HJ86_RS21370
   MetaNetX MNXR67456

33. DTDP-4-Dehydrorhamnose 3, 5-Epimerase, EC 5.1.3.13
   dTDP-4-dehydro-6-deoxy-alpha-D-glucose(2-) → dTDP-4-dehydro-6-deoxy-L-mannose(2-)  (cytoplasm)
   Genes: HJ86_RS11875
   MetaNetX MNXR74752

34. anteisoheptadecanoyl-lipoteichoic acid synthesis (n=24), linked, unsubstituted, EC 2.7.8.12
   24 CDPglycerol + Diglucosyl-1,2 dianteisoheptadecanoylglycerol ⇌ Anteisoheptadecanoyllipoteichoic acid (n=24), linked, unsubstituted + 24 CMP + 24 H+  (cytoplasm)
   MetaNetX MNXR28750

35. Anteisoheptadecanoyl-lipoteichoic acid synthesis n=24 linked glucose substituted
   Anteisoheptadecanoyllipoteichoic acid (n=24), linked, unsubstituted + 24 UDPglucose ⇌ Anteisoheptadecanoyllipoteichoic acid (n=24), linked, glucose substituted + 24 H+ + 24 UDP  (cytoplasm)
   Genes: HJ86_RS19030
   MetaNetX MNXR80538

36. Anteisoheptadecanoyl-lipoteichoic acid synthesis n=24 unlinked D-alanine substituted
   Anteisoheptadecanoyllipoteichoic acid (n=24), linked, unsubstituted + 24 D-alanine + 24 ATP → Anteisoheptadecanoyllipoteichoic acid (n=24), linked, D-alanine substituted + 24 AMP + 24 H2O + 24 Diphosphate  (cytoplasm)
   MetaNetX MNXR28777

37. anteisoheptadecanoyl-lipoteichoic acid synthesis (n=24), linked, N-acetylglucosamine substituted, EC 2.7.8.-
   Anteisoheptadecanoyllipoteichoic acid (n=24), linked, unsubstituted + 24 UDP-N-acetyl-alpha-D-glucosamine(2-) ⇌ Anteisoheptadecanoyllipoteichoic acid (n=24), linked, N-acetyl-D-glucosamine + 24 H+ + 24 UDP  (cytoplasm)
   Genes: HJ86_RS21370
   MetaNetX MNXR67458

38. Myristoyl-lipoteichoic acid synthesis n=24 linked glucose substituted
   Myristoyllipoteichoic acid (n=24), linked, unsubstituted + 24 UDPglucose ⇌ 24 H+ + Myristoyllipoteichoic acid (n=24), linked, glucose substituted + 24 UDP  (cytoplasm)
   Genes: HJ86_RS19030
   MetaNetX MNXR80535

39. Palmitoyl-lipoteichoic acid synthesis n=24 linked glucose substituted
   Palmitoyllipoteichoic acid (n=24), linked, unsubstituted + 24 UDPglucose ⇌ 24 H+ + Palmitoyllipoteichoic acid (n=24), linked, glucose substituted + 24 UDP  (cytoplasm)
   Genes: HJ86_RS19030
   MetaNetX MNXR80534

40. Anteisopentadecanoyl-lipoteichoic acid synthesis n=24 linked glucose substituted
   Anteisopentadecanoyllipoteichoic acid (n=24), linked, unsubstituted + 24 UDPglucose ⇌ Anteisopentadecanoyllipoteichoic acid (n=24), linked, glucose substituted + 24 H+ + 24 UDP  (cytoplasm)
   Genes: HJ86_RS19030
   MetaNetX MNXR80541

41. Isotetradecanoyl-lipoteichoic acid synthesis n=24 linked glucose substituted
   Isotetradecanoyllipoteichoic acid (n=24), linked, unsubstituted + 24 UDPglucose ⇌ 24 H+ + Isotetradecanoyllipoteichoic acid (n=24), linked, glucose substituted + 24 UDP  (cytoplasm)
   Genes: HJ86_RS19030
   MetaNetX MNXR80539

42. Isopentadecanoyl-lipoteichoic acid synthesis n=24 linked glucose substituted
   Isopentadecanoyllipoteichoic acid (n=24), linked, unsubstituted + 24 UDPglucose ⇌ 24 H+ + Isopentadecanoyllipoteichoic acid (n=24), linked, glucose substituted + 24 UDP  (cytoplasm)
   Genes: HJ86_RS19030
   MetaNetX MNXR80540

43. Isohexadecanoyl-lipoteichoic acid synthesis n=24 linked glucose substituted
   Isohexadecanoyllipoteichoic acid (n=24), linked, unsubstituted + 24 UDPglucose ⇌ 24 H+ + Isohexadecanoyllipoteichoic acid (n=24), linked, glucose substituted + 24 UDP  (cytoplasm)
   Genes: HJ86_RS19030
   MetaNetX MNXR80542

44. myristoyl-lipoteichoic acid synthesis (n=24), linked, N-acetylglucosamine substituted, EC 2.7.8.-
   Myristoyllipoteichoic acid (n=24), linked, unsubstituted + 24 UDP-N-acetyl-alpha-D-glucosamine(2-) ⇌ 24 H+ + Myristoyllipoteichoic acid (n=24), linked, N-acetyl-D-glucosamine + 24 UDP  (cytoplasm)
   Genes: HJ86_RS21370
   MetaNetX MNXR67455

45. palmitoyl-lipoteichoic acid synthesis (n=24), linked, N-acetylglucosamine substituted, EC 2.7.8.-
   Palmitoyllipoteichoic acid (n=24), linked, unsubstituted + 24 UDP-N-acetyl-alpha-D-glucosamine(2-) ⇌ 24 H+ + Palmitoyllipoteichoic acid (n=24), linked, N-acetyl-D-glucosamine + 24 UDP  (cytoplasm)
   Genes: HJ86_RS21370
   MetaNetX MNXR67454

46. anteisopentadecanoyl-lipoteichoic acid synthesis (n=24), linked, N-acetylglucosamine substituted, EC 2.7.8.-
   Anteisopentadecanoyllipoteichoic acid (n=24), linked, unsubstituted + 24 UDP-N-acetyl-alpha-D-glucosamine(2-) ⇌ Anteisopentadecanoyllipoteichoic acid (n=24), linked, N-acetyl-D-glucosamine + 24 H+ + 24 UDP  (cytoplasm)
   Genes: HJ86_RS21370
   MetaNetX MNXR67461

47. isotetradecanoyl-lipoteichoic acid synthesis (n=24), linked, N-acetylglucosamine substituted, EC 2.7.8.-
   Isotetradecanoyllipoteichoic acid (n=24), linked, unsubstituted + 24 UDP-N-acetyl-alpha-D-glucosamine(2-) ⇌ 24 H+ + Isotetradecanoyllipoteichoic acid (n=24), linked, N-acetyl-D-glucosamine + 24 UDP  (cytoplasm)
   Genes: HJ86_RS21370
   MetaNetX MNXR67459

48. isopentadecanoyl-lipoteichoic acid synthesis (n=24), linked, N-acetylglucosamine substituted, EC 2.7.8.-
   Isopentadecanoyllipoteichoic acid (n=24), linked, unsubstituted + 24 UDP-N-acetyl-alpha-D-glucosamine(2-) ⇌ 24 H+ + Isopentadecanoyllipoteichoic acid (n=24), linked, N-acetyl-D-glucosamine + 24 UDP  (cytoplasm)
   Genes: HJ86_RS21370
   MetaNetX MNXR67460

49. isohexadecanoyl-lipoteichoic acid synthesis (n=24), linked, N-acetylglucosamine substituted, EC 2.7.8.-
   Isohexadecanoyllipoteichoic acid (n=24), linked, unsubstituted + 24 UDP-N-acetyl-alpha-D-glucosamine(2-) ⇌ 24 H+ + Isohexadecanoyllipoteichoic acid (n=24), linked, N-acetyl-D-glucosamine + 24 UDP  (cytoplasm)
   Genes: HJ86_RS21370
   MetaNetX MNXR67462

50. UDP-N-acetylenolpyruvoylglucosamine reductase, EC 1.1.1.158
   H+ + NADPH + UDP-N-acetyl-3-O-(1-carboxyvinyl)-D-glucosamine → NADP+ + UDP-N-acetylmuramate  (cytoplasm)
   Genes: HJ86_RS26825
   MetaNetX MNXR55988

51. UDP-N-acetylmuramoyl-L-alanine synthetase, EC 6.3.2.8
   L-alanine + ATP + UDP-N-acetylmuramate → ADP + H+ + phosphate + UDP-N-acetylmuramoyl-L-alanine  (cytoplasm)
   Genes: HJ86_RS18875
   MetaNetX MNXR55986

52. UDP-N-acetylmuramoyl-L-alanyl-D-glutamate synthetase, EC 6.3.2.9
   ATP + D-Glutamate + UDP-N-acetylmuramoyl-L-alanine → ADP + H+ + phosphate + UDP-N-acetylmuramoyl-L-alanyl-D-glutamate  (cytoplasm)
   Genes: HJ86_RS18890
   MetaNetX MNXR5205

53. UDP-N-acetylmuramoyl-L-alanyl-D-glutamyl-meso-2,6-diaminopimelate synthetase, EC 6.3.2.13
   meso-2,6-Diaminoheptanedioate + ATP + UDP-N-acetylmuramoyl-L-alanyl-D-glutamate → ADP + H+ + phosphate + UDP-N-acetylmuramoyl-L-alanyl-D-gamma-glutamyl-meso-2,6-diaminopimelate  (cytoplasm)
   Genes: HJ86_RS18905
   MetaNetX MNXR5186

54. UDP-N-acetylmuramoyl-L-alanyl-D-glutamyl-meso-2,6-diaminopimeloyl-D-alanyl-D-alanine synthetase, EC 6.3.2.15
   D-Alanyl-D-alanine + ATP + UDP-N-acetylmuramoyl-L-alanyl-D-gamma-glutamyl-meso-2,6-diaminopimelate → ADP + H+ + phosphate + UDP-N-acetylmuramoyl-L-alanyl-D-glutamyl-meso-2,6-diaminopimeloyl-D-alanyl-D-alanine  (cytoplasm)
   MetaNetX MNXR5251

55. Undecaprenyl diphosphate synthase, EC 2.5.1.31
   Farnesyl diphosphate + 8 Isopentenyl diphosphate → 8 Diphosphate + Undecaprenyl diphosphate  (cytoplasm)
   MetaNetX MNXR55990

56. URFGTT, EC 2.1.1.-
   2-Octaprenyl-6-methoxy-1,4-benzoquinone + S-Adenosyl-L-methionine → 2-Octaprenyl-3-methyl-6-methoxy-1,4-benzoquinone + S-Adenosyl-L-homocysteine + H+  (cytoplasm)
   Genes: 1001733.3.2924_13.peg
   MetaNetX MNXR56039

Genes: HJ86_RS21370, HJ86_RS03455, HJ86_RS11640, HJ86_RS11645, HJ86_RS03450, 1001733.3.526_5_4.peg, HJ86_RS19330, HJ86_RS19245, HJ86_RS18895, HJ86_RS00580, HJ86_RS06630, 1001733.3.2740_3.peg, HJ86_RS19030, HJ86_RS11875, HJ86_RS18905, HJ86_RS18880, HJ86_RS18890, HJ86_RS18875, HJ86_RS26825, HJ86_RS18675, 1001733.3.2924_13.peg